Cardiolipin Biosynthesis CL(a-13:0/a-13:0/18:2(9Z,11Z)/a-17:0)[rac] (SMP0356161)

Organism: Homo sapiens
Category: Metabolite Pathway / Metabolic

Summary
Cardiolipin (CL) is an important component of the inner mitochondrial membrane where it constitutes about 20% of the total lipid composition. It is essential for the optimal function of numerous enzymes that are involved in mitochondrial energy metabolism (Wikipedia). Cardiolipin biosynthesis occurs mainly in the mitochondria, but there also exists an alternative synthesis route for CDP-diacylglycerol that takes place in the endoplasmic reticulum. This second route may supplement this pathway. All membrane-localized enzymes are coloured dark green in the image. First, dihydroxyacetone phosphate (or glycerone phosphate) from glycolysis is used by the cytosolic enzyme glycerol-3-phosphate dehydrogenase [NAD(+)] to synthesize sn-glycerol 3-phosphate. Second, the mitochondrial outer membrane enzyme glycerol-3-phosphate acyltransferase esterifies an acyl-group to the sn-1 position of sn-glycerol 3-phosphate to form 1-acyl-sn-glycerol 3-phosphate (lysophosphatidic acid or LPA). Third, the enzyme 1-acyl-sn-glycerol-3-phosphate acyltransferase converts LPA into phosphatidic acid (PA or 1,2-diacyl-sn-glycerol 3-phosphate) by esterifying an acyl-group to the sn-2 position of the glycerol backbone. PA is then transferred to the inner mitochondrial membrane to continue cardiolipin synthesis. Fourth, magnesium-dependent phosphatidate cytidylyltransferase catalyzes the conversion of PA into CDP-diacylglycerol. Fifth, CDP-diacylglycerol--glycerol-3-phosphate 3-phosphatidyltransferase synthesizes phosphatidylglycerophosphate (PGP). Sixth, phosphatidylglycerophosphatase and protein-tyrosine phosphatase dephosphorylates PGP to form phosphatidylglycerol (PG). Last, cardiolipin synthase catalyzes the synthesis of cardiolipin by transferring a phosphatidyl group from a second CDP-diacylglycerol to PG. It requires a divalent metal cation cofactor.

Reactions among these elements
1. Dihydroxyacetone phosphate + NADH => Glycerol 3-phosphate + NAD; catalyst: Glycerol-3-phosphate dehydrogenase [NAD(+)], cytoplasmic (GPD1)
2. Anteisotridecanoyl-CoA + Glycerol 3-phosphate => Coenzyme A + LysoPA(a-13:0/0:0); catalyst: Glycerol-3-phosphate acyltransferase (GPAM)
3. LysoPA(a-13:0/0:0) + Anteisotridecanoyl-CoA => PA(a-13:0/a-13:0) + Coenzyme A; catalyst: 1-Acyl-sn-glycerol-3-phosphate acyltransferase epsilon (AGPAT5)
4. Cytidine triphosphate + PA(a-13:0/a-13:0) => Pyrophosphate + CDP-DG(a-13:0/a-13:0); catalyst: Phosphatidate cytidylyltransferase 2 (CDS2)
5. CDP-DG(a-13:0/a-13:0) + Glycerol 3-phosphate => PGP(a-13:0/a-13:0) + Cytidine monophosphate; catalyst: CDP-diacylglycerol--glycerol-3-phosphate 3-phosphatidyltransferase, mitochondrial (PGS1)

Proteins
Glycerol-3-phosphate dehydrogenase [NAD(+)], cytoplasmic (GPD1, P21695); 1-Acyl-sn-glycerol-3-phosphate acyltransferase epsilon (AGPAT5, Q9NUQ2); Phosphatidate cytidylyltransferase 2 (CDS2, O95674); CDP-diacylglycerol--glycerol-3-phosphate 3-phosphatidyltransferase, mitochondrial (PGS1, Q32NB8); Phosphatidylglycerophosphatase and protein-tyrosine phosphatase 1 (PTPMT1, Q8WUK0); Cardiolipin synthase (CRLS1, Q9UJA2); Glycerol-3-phosphate acyltransferase

Genes in the diagram
GPAM

Metabolites
Anteisotridecanoyl-CoA; CDP-DG(18:2(9Z,11Z)/a-17:0); CDP-DG(a-13:0/a-13:0); Coenzyme A; Cytidine monophosphate; Cytidine triphosphate; Dihydroxyacetone phosphate; Glycerol 3-phosphate; Hydrogen Ion; LysoPA(a-13:0/0:0); NAD; NADH; PA(a-13:0/a-13:0); PG(16:0/16:0); PGP(a-13:0/a-13:0); Phosphate; Pyrophosphate; Water

References
PMID 16678169, PMID 21173190, PMID 22409430, PMID 16460752, PMID 24549054, PMID 7772607, PMID 14702039, PMID 17974005